One subsystem of Model Exported from COBRA Toolbox (hongzhonglu/yeast_GEM_multi_omics_analysis), a genome-scale metabolic model of Saccharomyces cerevisiae S288C: 310 reactions and 26 genes (part 3 of 3).

213. MLCL (1-16:1, 2-18:1, 4-18:1):PC (1-16:1, 2-16:1) acyltransferase, mitochondrial membrane
   monolysocardiolipin (1-16:1, 2-18:1, 4-18:1) + phosphatidylcholine (1-16:1, 2-16:1) ⇌ cardiolipin (1-16:1, 2-18:1, 3-16:1, 4-18:1) + 1-acylglycerophosphocholine (16:1)  (cytoplasm)
   Genes: TAZ1 [YPR140W]

214. MLCL (1-16:1, 2-18:1, 4-18:1):PC (1-18:0, 2-16:1) acyltransferase, mitochondrial membrane
   monolysocardiolipin (1-16:1, 2-18:1, 4-18:1) + phosphatidylcholine (1-18:0, 2-16:1) ⇌ cardiolipin (1-16:1, 2-18:1, 3-16:1, 4-18:1) + 1-acylglycerophosphocholine (18:0)  (cytoplasm)
   Genes: TAZ1 [YPR140W]

215. MLCL (1-16:1, 2-18:1, 4-18:1):PC (1-18:1, 2-16:1) acyltransferase, mitochondrial membrane
   monolysocardiolipin (1-16:1, 2-18:1, 4-18:1) + phosphatidylcholine (1-18:1, 2-16:1) ⇌ cardiolipin (1-16:1, 2-18:1, 3-16:1, 4-18:1) + 1-acylglycerophosphocholine (18:1)  (cytoplasm)
   Genes: TAZ1 [YPR140W]

216. MLCL (2-18:1, 3-16:0, 4-18:1):PC (1-18:1, 2-18:1) acyltransferase, mitochondrial membrane
   monolysocardiolipin (2-18:1, 3-16:0, 4-18:1) + phosphatidylcholine (1-18:1, 2-18:1) ⇌ 1-acylglycerophosphocholine (18:1) + cardiolipin (1-18:1, 2-18:1, 3-16:0, 4-18:1)  (cytoplasm)
   Genes: TAZ1 [YPR140W]

217. MLCL (2-18:1, 3-16:1, 4-18:1):PC (1-18:1, 2-18:1) acyltransferase, mitochondrial membrane
   monolysocardiolipin (2-18:1, 3-16:1, 4-18:1) + phosphatidylcholine (1-18:1, 2-18:1) ⇌ 1-acylglycerophosphocholine (18:1) + cardiolipin (1-18:1, 2-18:1, 3-16:1, 4-18:1)  (cytoplasm)
   Genes: TAZ1 [YPR140W]

218. MLCL (1-16:0, 2-16:1, 4-16:1):PC (1-18:1, 2-16:1) acyltransferase, mitochondrial membrane
   monolysocardiolipin (1-16:0, 2-16:1, 4-16:1) + phosphatidylcholine (1-18:1, 2-16:1) ⇌ cardiolipin (1-16:0, 2-16:1, 3-16:1, 4-16:1) + 1-acylglycerophosphocholine (18:1)  (cytoplasm)
   Genes: TAZ1 [YPR140W]

219. MLCL (1-16:0, 2-16:1, 4-16:1):PC (1-16:0, 2-16:1) acyltransferase, mitochondrial membrane
   monolysocardiolipin (1-16:0, 2-16:1, 4-16:1) + phosphatidylcholine (1-16:0, 2-16:1) ⇌ cardiolipin (1-16:0, 2-16:1, 3-16:1, 4-16:1) + 1-acylglycerophosphocholine (16:0)  (cytoplasm)
   Genes: TAZ1 [YPR140W]

220. MLCL (1-16:0, 2-16:1, 4-16:1):PC (1-16:1, 2-16:1) acyltransferase, mitochondrial membrane
   monolysocardiolipin (1-16:0, 2-16:1, 4-16:1) + phosphatidylcholine (1-16:1, 2-16:1) ⇌ cardiolipin (1-16:0, 2-16:1, 3-16:1, 4-16:1) + 1-acylglycerophosphocholine (16:1)  (cytoplasm)
   Genes: TAZ1 [YPR140W]

221. MLCL (1-16:0, 2-16:1, 4-16:1):PC (1-18:0, 2-16:1) acyltransferase, mitochondrial membrane
   monolysocardiolipin (1-16:0, 2-16:1, 4-16:1) + phosphatidylcholine (1-18:0, 2-16:1) ⇌ cardiolipin (1-16:0, 2-16:1, 3-16:1, 4-16:1) + 1-acylglycerophosphocholine (18:0)  (cytoplasm)
   Genes: TAZ1 [YPR140W]

222. MLCL (2-18:1, 3-16:1, 4-18:1):PC (1-18:0, 2-18:1) acyltransferase, mitochondrial membrane
   monolysocardiolipin (2-18:1, 3-16:1, 4-18:1) + phosphatidylcholine (1-18:0, 2-18:1) ⇌ 1-acylglycerophosphocholine (18:0) + cardiolipin (1-18:1, 2-18:1, 3-16:1, 4-18:1)  (cytoplasm)
   Genes: TAZ1 [YPR140W]

223. MLCL (1-16:0, 2-16:1, 4-16:1):PC (1-18:0, 2-18:1) acyltransferase, mitochondrial membrane
   monolysocardiolipin (1-16:0, 2-16:1, 4-16:1) + phosphatidylcholine (1-18:0, 2-18:1) ⇌ cardiolipin (1-16:0, 2-16:1, 3-18:1, 4-16:1) + 1-acylglycerophosphocholine (18:0)  (cytoplasm)
   Genes: TAZ1 [YPR140W]

224. MLCL (1-16:0, 2-16:1, 4-16:1):PC (1-16:0, 2-18:1) acyltransferase, mitochondrial membrane
   monolysocardiolipin (1-16:0, 2-16:1, 4-16:1) + phosphatidylcholine (1-16:0, 2-18:1) ⇌ cardiolipin (1-16:0, 2-16:1, 3-18:1, 4-16:1) + 1-acylglycerophosphocholine (16:0)  (cytoplasm)
   Genes: TAZ1 [YPR140W]

225. MLCL (1-16:0, 2-16:1, 4-16:1):PC (1-16:1, 2-18:1) acyltransferase, mitochondrial membrane
   monolysocardiolipin (1-16:0, 2-16:1, 4-16:1) + phosphatidylcholine (1-16:1, 2-18:1) ⇌ cardiolipin (1-16:0, 2-16:1, 3-18:1, 4-16:1) + 1-acylglycerophosphocholine (16:1)  (cytoplasm)
   Genes: TAZ1 [YPR140W]

226. MLCL (1-16:0, 2-16:1, 4-16:1):PC (1-18:1, 2-18:1) acyltransferase, mitochondrial membrane
   monolysocardiolipin (1-16:0, 2-16:1, 4-16:1) + phosphatidylcholine (1-18:1, 2-18:1) ⇌ cardiolipin (1-16:0, 2-16:1, 3-18:1, 4-16:1) + 1-acylglycerophosphocholine (18:1)  (cytoplasm)
   Genes: TAZ1 [YPR140W]

227. MLCL (1-16:0, 2-16:1, 4-18:1):PC (1-18:1, 2-16:1) acyltransferase, mitochondrial membrane
   monolysocardiolipin (1-16:0, 2-16:1, 4-18:1) + phosphatidylcholine (1-18:1, 2-16:1) ⇌ cardiolipin (1-16:0, 2-16:1, 3-16:1, 4-18:1) + 1-acylglycerophosphocholine (18:1)  (cytoplasm)
   Genes: TAZ1 [YPR140W]

228. MLCL (1-16:0, 2-16:1, 4-18:1):PC (1-16:0, 2-16:1) acyltransferase, mitochondrial membrane
   monolysocardiolipin (1-16:0, 2-16:1, 4-18:1) + phosphatidylcholine (1-16:0, 2-16:1) ⇌ cardiolipin (1-16:0, 2-16:1, 3-16:1, 4-18:1) + 1-acylglycerophosphocholine (16:0)  (cytoplasm)
   Genes: TAZ1 [YPR140W]

229. MLCL (1-16:0, 2-16:1, 4-18:1):PC (1-16:1, 2-16:1) acyltransferase, mitochondrial membrane
   monolysocardiolipin (1-16:0, 2-16:1, 4-18:1) + phosphatidylcholine (1-16:1, 2-16:1) ⇌ cardiolipin (1-16:0, 2-16:1, 3-16:1, 4-18:1) + 1-acylglycerophosphocholine (16:1)  (cytoplasm)
   Genes: TAZ1 [YPR140W]

230. MLCL (1-16:0, 2-16:1, 4-18:1):PC (1-18:0, 2-16:1) acyltransferase, mitochondrial membrane
   monolysocardiolipin (1-16:0, 2-16:1, 4-18:1) + phosphatidylcholine (1-18:0, 2-16:1) ⇌ cardiolipin (1-16:0, 2-16:1, 3-16:1, 4-18:1) + 1-acylglycerophosphocholine (18:0)  (cytoplasm)
   Genes: TAZ1 [YPR140W]

231. MLCL (1-16:0, 2-16:1, 4-18:1):PC (1-18:0, 2-18:1) acyltransferase, mitochondrial membrane
   monolysocardiolipin (1-16:0, 2-16:1, 4-18:1) + phosphatidylcholine (1-18:0, 2-18:1) ⇌ 1-acylglycerophosphocholine (18:0) + cardiolipin (1-16:0, 2-16:1, 3-18:1, 4-18:1)  (cytoplasm)
   Genes: TAZ1 [YPR140W]

232. MLCL (1-16:1, 2-16:1, 4-18:1):PC (1-18:0, 2-18:1) acyltransferase, mitochondrial membrane
   monolysocardiolipin (1-16:1, 2-16:1, 4-18:1) + phosphatidylcholine (1-18:0, 2-18:1) ⇌ 1-acylglycerophosphocholine (18:0) + cardiolipin (1-16:1, 2-16:1, 3-18:1, 4-18:1)  (cytoplasm)
   Genes: TAZ1 [YPR140W]

233. MLCL (1-18:0, 2-16:1, 4-16:1):PC (1-18:0, 2-18:1) acyltransferase, mitochondrial membrane
   monolysocardiolipin (1-18:0, 2-16:1, 4-16:1) + phosphatidylcholine (1-18:0, 2-18:1) ⇌ cardiolipin (1-18:0, 2-16:1, 3-18:1, 4-16:1) + 1-acylglycerophosphocholine (18:0)  (cytoplasm)
   Genes: TAZ1 [YPR140W]

234. MLCL (1-18:0, 2-16:1, 4-16:1):PC (1-16:0, 2-18:1) acyltransferase, mitochondrial membrane
   monolysocardiolipin (1-18:0, 2-16:1, 4-16:1) + phosphatidylcholine (1-16:0, 2-18:1) ⇌ cardiolipin (1-18:0, 2-16:1, 3-18:1, 4-16:1) + 1-acylglycerophosphocholine (16:0)  (cytoplasm)
   Genes: TAZ1 [YPR140W]

235. MLCL (1-18:0, 2-16:1, 4-16:1):PC (1-16:1, 2-18:1) acyltransferase, mitochondrial membrane
   monolysocardiolipin (1-18:0, 2-16:1, 4-16:1) + phosphatidylcholine (1-16:1, 2-18:1) ⇌ cardiolipin (1-18:0, 2-16:1, 3-18:1, 4-16:1) + 1-acylglycerophosphocholine (16:1)  (cytoplasm)
   Genes: TAZ1 [YPR140W]

236. MLCL (1-18:0, 2-16:1, 4-16:1):PC (1-18:1, 2-18:1) acyltransferase, mitochondrial membrane
   monolysocardiolipin (1-18:0, 2-16:1, 4-16:1) + phosphatidylcholine (1-18:1, 2-18:1) ⇌ cardiolipin (1-18:0, 2-16:1, 3-18:1, 4-16:1) + 1-acylglycerophosphocholine (18:1)  (cytoplasm)
   Genes: TAZ1 [YPR140W]

237. MLCL (1-16:0, 2-16:1, 4-18:1):PC (1-18:1, 2-18:1) acyltransferase, mitochondrial membrane
   monolysocardiolipin (1-16:0, 2-16:1, 4-18:1) + phosphatidylcholine (1-18:1, 2-18:1) ⇌ 1-acylglycerophosphocholine (18:1) + cardiolipin (1-16:0, 2-16:1, 3-18:1, 4-18:1)  (cytoplasm)
   Genes: TAZ1 [YPR140W]

238. MLCL (1-16:1, 2-16:1, 4-18:1):PC (1-18:1, 2-18:1) acyltransferase, mitochondrial membrane
   monolysocardiolipin (1-16:1, 2-16:1, 4-18:1) + phosphatidylcholine (1-18:1, 2-18:1) ⇌ 1-acylglycerophosphocholine (18:1) + cardiolipin (1-16:1, 2-16:1, 3-18:1, 4-18:1)  (cytoplasm)
   Genes: TAZ1 [YPR140W]

239. MLCL (1-18:0, 2-16:1, 4-18:1):PC (1-18:1, 2-16:1) acyltransferase, mitochondrial membrane
   monolysocardiolipin (1-18:0, 2-16:1, 4-18:1) + phosphatidylcholine (1-18:1, 2-16:1) ⇌ cardiolipin (1-18:0, 2-16:1, 3-16:1, 4-18:1) + 1-acylglycerophosphocholine (18:1)  (cytoplasm)
   Genes: TAZ1 [YPR140W]

240. MLCL (1-18:0, 2-16:1, 4-18:1):PC (1-16:0, 2-16:1) acyltransferase, mitochondrial membrane
   monolysocardiolipin (1-18:0, 2-16:1, 4-18:1) + phosphatidylcholine (1-16:0, 2-16:1) ⇌ cardiolipin (1-18:0, 2-16:1, 3-16:1, 4-18:1) + 1-acylglycerophosphocholine (16:0)  (cytoplasm)
   Genes: TAZ1 [YPR140W]

241. MLCL (1-18:0, 2-16:1, 4-18:1):PC (1-16:1, 2-16:1) acyltransferase, mitochondrial membrane
   monolysocardiolipin (1-18:0, 2-16:1, 4-18:1) + phosphatidylcholine (1-16:1, 2-16:1) ⇌ cardiolipin (1-18:0, 2-16:1, 3-16:1, 4-18:1) + 1-acylglycerophosphocholine (16:1)  (cytoplasm)
   Genes: TAZ1 [YPR140W]

242. MLCL (1-18:0, 2-16:1, 4-18:1):PC (1-18:0, 2-16:1) acyltransferase, mitochondrial membrane
   monolysocardiolipin (1-18:0, 2-16:1, 4-18:1) + phosphatidylcholine (1-18:0, 2-16:1) ⇌ cardiolipin (1-18:0, 2-16:1, 3-16:1, 4-18:1) + 1-acylglycerophosphocholine (18:0)  (cytoplasm)
   Genes: TAZ1 [YPR140W]

243. MLCL (1-18:0, 2-16:1, 4-18:1):PC (1-18:0, 2-18:1) acyltransferase, mitochondrial membrane
   monolysocardiolipin (1-18:0, 2-16:1, 4-18:1) + phosphatidylcholine (1-18:0, 2-18:1) ⇌ 1-acylglycerophosphocholine (18:0) + cardiolipin (1-18:0, 2-16:1, 3-18:1, 4-18:1)  (cytoplasm)
   Genes: TAZ1 [YPR140W]

244. MLCL (1-18:1, 2-16:1, 4-18:1):PC (1-18:0, 2-18:1) acyltransferase, mitochondrial membrane
   monolysocardiolipin (1-18:1, 2-16:1, 4-18:1) + phosphatidylcholine (1-18:0, 2-18:1) ⇌ 1-acylglycerophosphocholine (18:0) + cardiolipin (1-18:1, 2-16:1, 3-18:1, 4-18:1)  (cytoplasm)
   Genes: TAZ1 [YPR140W]

245. MLCL (1-16:0, 2-18:1, 4-16:1):PC (1-18:0, 2-16:1) acyltransferase, mitochondrial membrane
   monolysocardiolipin (1-16:0, 2-18:1, 4-16:1) + phosphatidylcholine (1-18:0, 2-16:1) ⇌ cardiolipin (1-16:0, 2-18:1, 3-16:1, 4-16:1) + 1-acylglycerophosphocholine (18:0)  (cytoplasm)
   Genes: TAZ1 [YPR140W]

246. MLCL (1-16:0, 2-18:1, 4-16:1):PC (1-16:0, 2-16:1) acyltransferase, mitochondrial membrane
   monolysocardiolipin (1-16:0, 2-18:1, 4-16:1) + phosphatidylcholine (1-16:0, 2-16:1) ⇌ cardiolipin (1-16:0, 2-18:1, 3-16:1, 4-16:1) + 1-acylglycerophosphocholine (16:0)  (cytoplasm)
   Genes: TAZ1 [YPR140W]

247. MLCL (1-16:0, 2-18:1, 4-16:1):PC (1-16:1, 2-16:1) acyltransferase, mitochondrial membrane
   monolysocardiolipin (1-16:0, 2-18:1, 4-16:1) + phosphatidylcholine (1-16:1, 2-16:1) ⇌ cardiolipin (1-16:0, 2-18:1, 3-16:1, 4-16:1) + 1-acylglycerophosphocholine (16:1)  (cytoplasm)
   Genes: TAZ1 [YPR140W]

248. MLCL (1-16:0, 2-18:1, 4-16:1):PC (1-18:1, 2-16:1) acyltransferase, mitochondrial membrane
   monolysocardiolipin (1-16:0, 2-18:1, 4-16:1) + phosphatidylcholine (1-18:1, 2-16:1) ⇌ cardiolipin (1-16:0, 2-18:1, 3-16:1, 4-16:1) + 1-acylglycerophosphocholine (18:1)  (cytoplasm)
   Genes: TAZ1 [YPR140W]

249. MLCL (1-18:0, 2-16:1, 4-18:1):PC (1-18:1, 2-18:1) acyltransferase, mitochondrial membrane
   monolysocardiolipin (1-18:0, 2-16:1, 4-18:1) + phosphatidylcholine (1-18:1, 2-18:1) ⇌ 1-acylglycerophosphocholine (18:1) + cardiolipin (1-18:0, 2-16:1, 3-18:1, 4-18:1)  (cytoplasm)
   Genes: TAZ1 [YPR140W]

250. MLCL (1-18:1, 2-16:1, 4-18:1):PC (1-18:1, 2-18:1) acyltransferase, mitochondrial membrane
   monolysocardiolipin (1-18:1, 2-16:1, 4-18:1) + phosphatidylcholine (1-18:1, 2-18:1) ⇌ 1-acylglycerophosphocholine (18:1) + cardiolipin (1-18:1, 2-16:1, 3-18:1, 4-18:1)  (cytoplasm)
   Genes: TAZ1 [YPR140W]

251. MLCL (1-16:0, 2-18:1, 4-16:1):PC (1-18:1, 2-18:1) acyltransferase, mitochondrial membrane
   monolysocardiolipin (1-16:0, 2-18:1, 4-16:1) + phosphatidylcholine (1-18:1, 2-18:1) ⇌ cardiolipin (1-16:0, 2-18:1, 3-18:1, 4-16:1) + 1-acylglycerophosphocholine (18:1)  (cytoplasm)
   Genes: TAZ1 [YPR140W]

252. MLCL (1-16:0, 2-18:1, 4-16:1):PC (1-16:0, 2-18:1) acyltransferase, mitochondrial membrane
   monolysocardiolipin (1-16:0, 2-18:1, 4-16:1) + phosphatidylcholine (1-16:0, 2-18:1) ⇌ cardiolipin (1-16:0, 2-18:1, 3-18:1, 4-16:1) + 1-acylglycerophosphocholine (16:0)  (cytoplasm)
   Genes: TAZ1 [YPR140W]

253. MLCL (1-16:0, 2-18:1, 4-16:1):PC (1-16:1, 2-18:1) acyltransferase, mitochondrial membrane
   monolysocardiolipin (1-16:0, 2-18:1, 4-16:1) + phosphatidylcholine (1-16:1, 2-18:1) ⇌ cardiolipin (1-16:0, 2-18:1, 3-18:1, 4-16:1) + 1-acylglycerophosphocholine (16:1)  (cytoplasm)
   Genes: TAZ1 [YPR140W]

254. MLCL (1-16:0, 2-18:1, 4-16:1):PC (1-18:0, 2-18:1) acyltransferase, mitochondrial membrane
   monolysocardiolipin (1-16:0, 2-18:1, 4-16:1) + phosphatidylcholine (1-18:0, 2-18:1) ⇌ cardiolipin (1-16:0, 2-18:1, 3-18:1, 4-16:1) + 1-acylglycerophosphocholine (18:0)  (cytoplasm)
   Genes: TAZ1 [YPR140W]

255. MLCL (1-16:0, 2-18:1, 4-18:1):PC (1-18:0, 2-16:1) acyltransferase, mitochondrial membrane
   monolysocardiolipin (1-16:0, 2-18:1, 4-18:1) + phosphatidylcholine (1-18:0, 2-16:1) ⇌ cardiolipin (1-16:0, 2-18:1, 3-16:1, 4-18:1) + 1-acylglycerophosphocholine (18:0)  (cytoplasm)
   Genes: TAZ1 [YPR140W]

256. MLCL (1-16:0, 2-18:1, 4-18:1):PC (1-16:0, 2-16:1) acyltransferase, mitochondrial membrane
   monolysocardiolipin (1-16:0, 2-18:1, 4-18:1) + phosphatidylcholine (1-16:0, 2-16:1) ⇌ cardiolipin (1-16:0, 2-18:1, 3-16:1, 4-18:1) + 1-acylglycerophosphocholine (16:0)  (cytoplasm)
   Genes: TAZ1 [YPR140W]

257. MLCL (1-16:0, 2-18:1, 4-18:1):PC (1-16:1, 2-16:1) acyltransferase, mitochondrial membrane
   monolysocardiolipin (1-16:0, 2-18:1, 4-18:1) + phosphatidylcholine (1-16:1, 2-16:1) ⇌ cardiolipin (1-16:0, 2-18:1, 3-16:1, 4-18:1) + 1-acylglycerophosphocholine (16:1)  (cytoplasm)
   Genes: TAZ1 [YPR140W]

258. MLCL (1-16:0, 2-18:1, 4-18:1):PC (1-18:1, 2-16:1) acyltransferase, mitochondrial membrane
   monolysocardiolipin (1-16:0, 2-18:1, 4-18:1) + phosphatidylcholine (1-18:1, 2-16:1) ⇌ cardiolipin (1-16:0, 2-18:1, 3-16:1, 4-18:1) + 1-acylglycerophosphocholine (18:1)  (cytoplasm)
   Genes: TAZ1 [YPR140W]

259. MLCL (1-16:0, 2-18:1, 4-18:1):PC (1-18:1, 2-18:1) acyltransferase, mitochondrial membrane
   monolysocardiolipin (1-16:0, 2-18:1, 4-18:1) + phosphatidylcholine (1-18:1, 2-18:1) ⇌ 1-acylglycerophosphocholine (18:1) + cardiolipin (1-16:0, 2-18:1, 3-18:1, 4-18:1)  (cytoplasm)
   Genes: TAZ1 [YPR140W]

260. MLCL (1-16:1, 2-18:1, 4-18:1):PC (1-18:1, 2-18:1) acyltransferase, mitochondrial membrane
   monolysocardiolipin (1-16:1, 2-18:1, 4-18:1) + phosphatidylcholine (1-18:1, 2-18:1) ⇌ 1-acylglycerophosphocholine (18:1) + cardiolipin (1-16:1, 2-18:1, 3-18:1, 4-18:1)  (cytoplasm)
   Genes: TAZ1 [YPR140W]

261. lysoPC acyltransferase (1-18:1, 2-16:1), mitochondrial membrane
   1-acylglycerophosphocholine (18:1) + palmitoleoyl-CoA(4-) → phosphatidylcholine (1-18:1, 2-16:1) + CoA  (cytoplasm)

262. lysoPC acyltransferase (1-18:1, 2-18:1), mitochondrial membrane
   1-acylglycerophosphocholine (18:1) + oleoyl-CoA → phosphatidylcholine (1-18:1, 2-18:1) + CoA  (cytoplasm)

263. MLCL (1-16:1, 2-18:1, 4-18:1):PC (1-16:0, 2-18:1) acyltransferase, mitochondrial membrane
   monolysocardiolipin (1-16:1, 2-18:1, 4-18:1) + phosphatidylcholine (1-16:0, 2-18:1) ⇌ 1-acylglycerophosphocholine (16:0) + cardiolipin (1-16:1, 2-18:1, 3-18:1, 4-18:1)  (cytoplasm)
   Genes: TAZ1 [YPR140W]

264. MLCL (2-18:1, 3-16:0, 4-16:1):PC (1-16:0, 2-18:1) acyltransferase, mitochondrial membrane
   monolysocardiolipin (2-18:1, 3-16:0, 4-16:1) + phosphatidylcholine (1-16:0, 2-18:1) ⇌ 1-acylglycerophosphocholine (16:0) + cardiolipin (1-18:1, 2-18:1, 3-16:0, 4-16:1)  (cytoplasm)
   Genes: TAZ1 [YPR140W]

265. MLCL (2-18:1, 3-16:1, 4-16:1):PC (1-16:0, 2-18:1) acyltransferase, mitochondrial membrane
   monolysocardiolipin (2-18:1, 3-16:1, 4-16:1) + phosphatidylcholine (1-16:0, 2-18:1) ⇌ 1-acylglycerophosphocholine (16:0) + cardiolipin (1-18:1, 2-18:1, 3-16:1, 4-16:1)  (cytoplasm)
   Genes: TAZ1 [YPR140W]

266. MLCL (2-18:1, 3-18:0, 4-16:1):PC (1-16:0, 2-18:1) acyltransferase, mitochondrial membrane
   monolysocardiolipin (2-18:1, 3-18:0, 4-16:1) + phosphatidylcholine (1-16:0, 2-18:1) ⇌ 1-acylglycerophosphocholine (16:0) + cardiolipin (1-18:1, 2-18:1, 3-18:0, 4-16:1)  (cytoplasm)
   Genes: TAZ1 [YPR140W]

267. MLCL (2-18:1, 3-18:1, 4-16:1):PC (1-16:0, 2-18:1) acyltransferase, mitochondrial membrane
   monolysocardiolipin (2-18:1, 3-18:1, 4-16:1) + phosphatidylcholine (1-16:0, 2-18:1) ⇌ 1-acylglycerophosphocholine (16:0) + cardiolipin (1-18:1, 2-18:1, 3-18:1, 4-16:1)  (cytoplasm)
   Genes: TAZ1 [YPR140W]

268. MLCL (2-18:1, 3-16:0, 4-18:1):PC (1-16:0, 2-18:1) acyltransferase, mitochondrial membrane
   monolysocardiolipin (2-18:1, 3-16:0, 4-18:1) + phosphatidylcholine (1-16:0, 2-18:1) ⇌ 1-acylglycerophosphocholine (16:0) + cardiolipin (1-18:1, 2-18:1, 3-16:0, 4-18:1)  (cytoplasm)
   Genes: TAZ1 [YPR140W]

269. MLCL (2-18:1, 3-16:1, 4-18:1):PC (1-16:0, 2-18:1) acyltransferase, mitochondrial membrane
   monolysocardiolipin (2-18:1, 3-16:1, 4-18:1) + phosphatidylcholine (1-16:0, 2-18:1) ⇌ 1-acylglycerophosphocholine (16:0) + cardiolipin (1-18:1, 2-18:1, 3-16:1, 4-18:1)  (cytoplasm)
   Genes: TAZ1 [YPR140W]

270. MLCL (1-16:0, 2-16:1, 4-18:1):PC (1-16:0, 2-18:1) acyltransferase, mitochondrial membrane
   monolysocardiolipin (1-16:0, 2-16:1, 4-18:1) + phosphatidylcholine (1-16:0, 2-18:1) ⇌ 1-acylglycerophosphocholine (16:0) + cardiolipin (1-16:0, 2-16:1, 3-18:1, 4-18:1)  (cytoplasm)
   Genes: TAZ1 [YPR140W]

271. MLCL (1-16:1, 2-16:1, 4-18:1):PC (1-16:0, 2-18:1) acyltransferase, mitochondrial membrane
   monolysocardiolipin (1-16:1, 2-16:1, 4-18:1) + phosphatidylcholine (1-16:0, 2-18:1) ⇌ 1-acylglycerophosphocholine (16:0) + cardiolipin (1-16:1, 2-16:1, 3-18:1, 4-18:1)  (cytoplasm)
   Genes: TAZ1 [YPR140W]

272. MLCL (1-18:0, 2-16:1, 4-18:1):PC (1-16:0, 2-18:1) acyltransferase, mitochondrial membrane
   monolysocardiolipin (1-18:0, 2-16:1, 4-18:1) + phosphatidylcholine (1-16:0, 2-18:1) ⇌ 1-acylglycerophosphocholine (16:0) + cardiolipin (1-18:0, 2-16:1, 3-18:1, 4-18:1)  (cytoplasm)
   Genes: TAZ1 [YPR140W]

273. MLCL (1-18:1, 2-16:1, 4-18:1):PC (1-16:0, 2-18:1) acyltransferase, mitochondrial membrane
   monolysocardiolipin (1-18:1, 2-16:1, 4-18:1) + phosphatidylcholine (1-16:0, 2-18:1) ⇌ 1-acylglycerophosphocholine (16:0) + cardiolipin (1-18:1, 2-16:1, 3-18:1, 4-18:1)  (cytoplasm)
   Genes: TAZ1 [YPR140W]

274. MLCL (1-16:0, 2-18:1, 4-18:1):PC (1-16:0, 2-18:1) acyltransferase, mitochondrial membrane
   monolysocardiolipin (1-16:0, 2-18:1, 4-18:1) + phosphatidylcholine (1-16:0, 2-18:1) ⇌ 1-acylglycerophosphocholine (16:0) + cardiolipin (1-16:0, 2-18:1, 3-18:1, 4-18:1)  (cytoplasm)
   Genes: TAZ1 [YPR140W]

275. lysoPC acyltransferase (1-16:0, 2-16:1), mitochondrial membrane
   1-acylglycerophosphocholine (16:0) + palmitoleoyl-CoA(4-) → phosphatidylcholine (1-16:0, 2-16:1) + CoA  (cytoplasm)

276. lysoPC acyltransferase (1-16:0, 2-18:1), mitochondrial membrane
   1-acylglycerophosphocholine (16:0) + oleoyl-CoA → phosphatidylcholine (1-16:0, 2-18:1) + CoA  (cytoplasm)

277. MLCL (1-16:0, 2-18:1, 4-18:1):PC (1-16:1, 2-18:1) acyltransferase, mitochondrial membrane
   monolysocardiolipin (1-16:0, 2-18:1, 4-18:1) + phosphatidylcholine (1-16:1, 2-18:1) ⇌ 1-acylglycerophosphocholine (16:1) + cardiolipin (1-16:0, 2-18:1, 3-18:1, 4-18:1)  (cytoplasm)
   Genes: TAZ1 [YPR140W]

278. MLCL (2-18:1, 3-16:0, 4-16:1):PC (1-16:1, 2-18:1) acyltransferase, mitochondrial membrane
   monolysocardiolipin (2-18:1, 3-16:0, 4-16:1) + phosphatidylcholine (1-16:1, 2-18:1) ⇌ 1-acylglycerophosphocholine (16:1) + cardiolipin (1-18:1, 2-18:1, 3-16:0, 4-16:1)  (cytoplasm)
   Genes: TAZ1 [YPR140W]

279. MLCL (2-18:1, 3-16:1, 4-16:1):PC (1-16:1, 2-18:1) acyltransferase, mitochondrial membrane
   monolysocardiolipin (2-18:1, 3-16:1, 4-16:1) + phosphatidylcholine (1-16:1, 2-18:1) ⇌ 1-acylglycerophosphocholine (16:1) + cardiolipin (1-18:1, 2-18:1, 3-16:1, 4-16:1)  (cytoplasm)
   Genes: TAZ1 [YPR140W]

280. MLCL (2-18:1, 3-18:0, 4-16:1):PC (1-16:1, 2-18:1) acyltransferase, mitochondrial membrane
   monolysocardiolipin (2-18:1, 3-18:0, 4-16:1) + phosphatidylcholine (1-16:1, 2-18:1) ⇌ 1-acylglycerophosphocholine (16:1) + cardiolipin (1-18:1, 2-18:1, 3-18:0, 4-16:1)  (cytoplasm)
   Genes: TAZ1 [YPR140W]

281. MLCL (2-18:1, 3-18:1, 4-16:1):PC (1-16:1, 2-18:1) acyltransferase, mitochondrial membrane
   monolysocardiolipin (2-18:1, 3-18:1, 4-16:1) + phosphatidylcholine (1-16:1, 2-18:1) ⇌ 1-acylglycerophosphocholine (16:1) + cardiolipin (1-18:1, 2-18:1, 3-18:1, 4-16:1)  (cytoplasm)
   Genes: TAZ1 [YPR140W]

282. MLCL (2-18:1, 3-16:0, 4-18:1):PC (1-16:1, 2-18:1) acyltransferase, mitochondrial membrane
   monolysocardiolipin (2-18:1, 3-16:0, 4-18:1) + phosphatidylcholine (1-16:1, 2-18:1) ⇌ 1-acylglycerophosphocholine (16:1) + cardiolipin (1-18:1, 2-18:1, 3-16:0, 4-18:1)  (cytoplasm)
   Genes: TAZ1 [YPR140W]

283. MLCL (2-18:1, 3-16:1, 4-18:1):PC (1-16:1, 2-18:1) acyltransferase, mitochondrial membrane
   monolysocardiolipin (2-18:1, 3-16:1, 4-18:1) + phosphatidylcholine (1-16:1, 2-18:1) ⇌ 1-acylglycerophosphocholine (16:1) + cardiolipin (1-18:1, 2-18:1, 3-16:1, 4-18:1)  (cytoplasm)
   Genes: TAZ1 [YPR140W]

284. MLCL (1-16:0, 2-16:1, 4-18:1):PC (1-16:1, 2-18:1) acyltransferase, mitochondrial membrane
   monolysocardiolipin (1-16:0, 2-16:1, 4-18:1) + phosphatidylcholine (1-16:1, 2-18:1) ⇌ 1-acylglycerophosphocholine (16:1) + cardiolipin (1-16:0, 2-16:1, 3-18:1, 4-18:1)  (cytoplasm)
   Genes: TAZ1 [YPR140W]

285. MLCL (1-16:1, 2-16:1, 4-18:1):PC (1-16:1, 2-18:1) acyltransferase, mitochondrial membrane
   monolysocardiolipin (1-16:1, 2-16:1, 4-18:1) + phosphatidylcholine (1-16:1, 2-18:1) ⇌ 1-acylglycerophosphocholine (16:1) + cardiolipin (1-16:1, 2-16:1, 3-18:1, 4-18:1)  (cytoplasm)
   Genes: TAZ1 [YPR140W]

286. MLCL (1-18:0, 2-16:1, 4-18:1):PC (1-16:1, 2-18:1) acyltransferase, mitochondrial membrane
   monolysocardiolipin (1-18:0, 2-16:1, 4-18:1) + phosphatidylcholine (1-16:1, 2-18:1) ⇌ 1-acylglycerophosphocholine (16:1) + cardiolipin (1-18:0, 2-16:1, 3-18:1, 4-18:1)  (cytoplasm)
   Genes: TAZ1 [YPR140W]

287. MLCL (1-18:1, 2-16:1, 4-18:1):PC (1-16:1, 2-18:1) acyltransferase, mitochondrial membrane
   monolysocardiolipin (1-18:1, 2-16:1, 4-18:1) + phosphatidylcholine (1-16:1, 2-18:1) ⇌ 1-acylglycerophosphocholine (16:1) + cardiolipin (1-18:1, 2-16:1, 3-18:1, 4-18:1)  (cytoplasm)
   Genes: TAZ1 [YPR140W]

288. MLCL (1-16:1, 2-18:1, 4-18:1):PC (1-16:1, 2-18:1) acyltransferase, mitochondrial membrane
   monolysocardiolipin (1-16:1, 2-18:1, 4-18:1) + phosphatidylcholine (1-16:1, 2-18:1) ⇌ 1-acylglycerophosphocholine (16:1) + cardiolipin (1-16:1, 2-18:1, 3-18:1, 4-18:1)  (cytoplasm)
   Genes: TAZ1 [YPR140W]

289. lysoPC acyltransferase (1-16:1, 2-16:1), mitochondrial membrane
   1-acylglycerophosphocholine (16:1) + palmitoleoyl-CoA(4-) → phosphatidylcholine (1-16:1, 2-16:1) + CoA  (cytoplasm)

290. lysoPC acyltransferase (1-16:1, 2-18:1), mitochondrial membrane
   1-acylglycerophosphocholine (16:1) + oleoyl-CoA → phosphatidylcholine (1-16:1, 2-18:1) + CoA  (cytoplasm)

291. MLCL (1-16:1, 2-18:1, 4-18:1):PC (1-18:0, 2-18:1) acyltransferase, mitochondrial membrane
   monolysocardiolipin (1-16:1, 2-18:1, 4-18:1) + phosphatidylcholine (1-18:0, 2-18:1) ⇌ 1-acylglycerophosphocholine (18:0) + cardiolipin (1-16:1, 2-18:1, 3-18:1, 4-18:1)  (cytoplasm)
   Genes: TAZ1 [YPR140W]

292. MLCL (1-16:0, 2-18:1, 4-18:1):PC (1-18:0, 2-18:1) acyltransferase, mitochondrial membrane
   monolysocardiolipin (1-16:0, 2-18:1, 4-18:1) + phosphatidylcholine (1-18:0, 2-18:1) ⇌ 1-acylglycerophosphocholine (18:0) + cardiolipin (1-16:0, 2-18:1, 3-18:1, 4-18:1)  (cytoplasm)
   Genes: TAZ1 [YPR140W]

293. lysoPC acyltransferase (1-18:0, 2-16:1), mitochondrial membrane
   1-acylglycerophosphocholine (18:0) + palmitoleoyl-CoA(4-) → phosphatidylcholine (1-18:0, 2-16:1) + CoA  (cytoplasm)

294. lysoPC acyltransferase (1-18:0, 2-18:1), mitochondrial membrane
   1-acylglycerophosphocholine (18:0) + oleoyl-CoA → phosphatidylcholine (1-18:0, 2-18:1) + CoA  (cytoplasm)

295. CL synthase (1-16:1, 2-18:1, 3-16:0, 4-18:1), mitochondrial membrane
   CDP-diacylglycerol (1-16:1, 2-18:1) + phosphatidylglycerol (1-16:0, 2-18:1) → 2 H+ + CMP + cardiolipin (1-16:1, 2-18:1, 3-16:0, 4-18:1)  (cytoplasm)
   Genes: CRD1 [YDL142C]
   Note: model.S(1588,1274) curated (PR #222)

296. CL (1-16:0, 2-16:1, 3-18:0, 4-16:1) phospholipase (3-position), mitochondrial membrane
   H2O + cardiolipin (1-16:0, 2-16:1, 3-18:0, 4-16:1) → H+ + stearate + monolysocardiolipin (1-16:0, 2-16:1, 4-16:1)  (cytoplasm)
   Genes: CLD1 [YGR110W]

297. CL (1-16:0, 2-18:1, 3-16:0, 4-18:1) phospholipase (3-position), mitochondrial membrane
   H2O + cardiolipin (1-16:0, 2-18:1, 3-16:0, 4-18:1) → H+ + palmitate + monolysocardiolipin (1-16:0, 2-18:1, 4-18:1)  (cytoplasm)
   Genes: CLD1 [YGR110W]

298. PI phospholipase B (1-16:1, 2-18:1), cell envelope
   1-phosphatidyl-1D-myo-inositol (1-16:1, 2-18:1) + H2O → H+ + oleate + 1-acylglycerophosphoinositol (16:1)  (cytoplasm)
   Genes: PLB3 [YOL011W]

299. LPI phospholipase B (16:1), cell envelope
   H2O + 1-acylglycerophosphoinositol (16:1) → 2 H+ + palmitoleate + 1-(sn-glycero-3-phospho)-1D-myo-inositol  (cytoplasm)
   Genes: PLB3 [YOL011W]
   Note: model.S(600,1753) curated (PR #222)

300. PG phospholipase C (1-16:0, 2-16:1), mitochondrial membrane
   H2O + phosphatidylglycerol (1-16:0, 2-16:1) → 2 H+ + glycerol 3-phosphate + diglyceride (1-16:0, 2-16:1)  (cytoplasm)
   Genes: PGC1 [YPL206C]
   Note: model.S(1588,1772) curated (PR #222)

301. phosphatidylglycerolphosphate synthase (1-18:0, 2-16:1), mitochondrial membrane
   CDP-diacylglycerol (1-18:0, 2-16:1) + glycerol 3-phosphate → CMP + 3-(3-sn-phosphatidyl)-sn-glycerol 1-phosphate (1-18:0, 2-16:1)  (cytoplasm)
   Genes: PGS1 [YCL004W]
   Note: model.S(1588,1230) curated (PR #222)

302. PGP phosphatase (1-18:0, 2-16:1), mitochondrial membrane
   3-(3-sn-phosphatidyl)-sn-glycerol 1-phosphate (1-18:0, 2-16:1) + H2O → 2 H+ + phosphate + phosphatidylglycerol (1-18:0, 2-16:1)  (cytoplasm)
   Genes: GEP4 [YHR100C]
   Note: model.S(1588,1236) curated (PR #222)

303. CL synthase (1-18:0, 2-16:1, 3-18:0, 4-16:1), mitochondrial membrane
   CDP-diacylglycerol (1-18:0, 2-16:1) + phosphatidylglycerol (1-18:0, 2-16:1) → 2 H+ + CMP + cardiolipin (1-18:0, 2-16:1, 3-18:0, 4-16:1)  (cytoplasm)
   Genes: CRD1 [YDL142C]
   Note: model.S(1588,1254) curated (PR #222)

304. CL (1-18:0, 2-16:1, 3-18:0, 4-16:1) phospholipase (1-position), mitochondrial membrane
   H2O + cardiolipin (1-18:0, 2-16:1, 3-18:0, 4-16:1) → H+ + monolysocardiolipin (2-16:1, 3-18:0, 4-16:1) + stearate  (cytoplasm)
   Genes: CLD1 [YGR110W]

305. PG phospholipase C (1-18:0, 2-16:1), mitochondrial membrane
   H2O + phosphatidylglycerol (1-18:0, 2-16:1) → 2 H+ + glycerol 3-phosphate + diglyceride (1-18:0, 2-16:1)  (cytoplasm)
   Genes: PGC1 [YPL206C]
   Note: model.S(1588,1774) curated (PR #222)

306. PG phospholipase C (1-16:1, 2-16:1), mitochondrial membrane
   H2O + phosphatidylglycerol (1-16:1, 2-16:1) → 2 H+ + glycerol 3-phosphate + diglyceride (1-16:1, 2-16:1)  (cytoplasm)
   Genes: PGC1 [YPL206C]
   Note: model.S(1588,1773) curated (PR #222)

307. PG phospholipase C (1-18:1, 2-16:1), mitochondrial membrane
   H2O + phosphatidylglycerol (1-18:1, 2-16:1) → 2 H+ + glycerol 3-phosphate + diglyceride (1-18:1, 2-16:1)  (cytoplasm)
   Genes: PGC1 [YPL206C]
   Note: model.S(1588,1775) curated (PR #222)

308. PG phospholipase C (1-16:0, 2-18:1), mitochondrial membrane
   H2O + phosphatidylglycerol (1-16:0, 2-18:1) → 2 H+ + glycerol 3-phosphate + diglyceride (1-16:0, 2-18:1)  (cytoplasm)
   Genes: PGC1 [YPL206C]
   Note: model.S(1588,1776) curated (PR #222)

309. PG phospholipase C (1-16:1, 2-18:1), mitochondrial membrane
   H2O + phosphatidylglycerol (1-16:1, 2-18:1) → 2 H+ + glycerol 3-phosphate + diglyceride (1-16:1, 2-18:1)  (cytoplasm)
   Genes: PGC1 [YPL206C]
   Note: model.S(1588,1777) curated (PR #222)

310. PC phospholipase D (1-18:0, 2-18:1), cell envelope
   H+ + H2O + phosphatidylcholine (1-18:0, 2-18:1) → choline + phosphatidate (1-18:0, 2-18:1)  (cytoplasm)
   Genes: SPO14 [YKR031C]
   Note: model.S(600,1784) curated (PR #222)

Subsystem: Glycerophospholipid metabolism